# Metabolic pathways - Micromonospora chalcea (part 7 of 8)
KEGG pathway mchl01100
Organism: Micromonospora chalcea (Prokaryotes > Bacteria > Actinomycetota > Micromonospora)
Derived from the reference map by orthology, which does not show that the pathway is active here.

Further reactions
* Hydroxyproline <=> L-1-Pyrroline-3-hydroxy-5-carboxylate. Hydroxyproline + NADP+ <=> L-1-Pyrroline-3-hydroxy-5-carboxylate + NADPH + H+ (R03293, EC 1.5.1.2). Catalysed by pyrroline-5-carboxylate reductase: proC.
* L-Proline <=> D-Proline (R01255, EC 5.1.1.4). Catalysed by proline racemase: PVK74_30770.
* alpha-D-Ribose 1-phosphate <=> D-Ribose 5-phosphate (R01057, EC 5.4.2.2). Catalysed by phosphoglucomutase: pgm.
* UMP <=> UTP. UTP + H2O <=> UMP + Diphosphate (R00662, EC 3.6.1.-). Catalysed by nucleoside triphosphate pyrophosphatase: PVK74_25440.
* UMP <=> Uridine. UMP + H2O <=> Uridine + Orthophosphate (R00963, EC 3.1.3.5). Catalysed by 5'-nucleotidase: PVK74_19805; 5'-nucleotidase: PVK74_11265; 5'/3'-nucleotidase: PVK74_01000.
* UMP <=> Uracil. UMP + Diphosphate <=> Uracil + 5-Phospho-alpha-D-ribose 1-diphosphate (R00966, EC 2.4.2.9). Catalysed by uracil phosphoribosyltransferase: upp (PVK74_25285); pyrimidine operon attenuation protein / uracil phosphoribosyltransferase: pyrR (PVK74_02420).
* Riboflavin <=> FMN. FMN + H2O <=> Riboflavin + Orthophosphate (R00548, EC 3.1.3.102). Catalysed by FMN hydrolase / 5-amino-6-(5-phospho-D-ribitylamino)uracil phosphatase: PVK74_19185.
* Thiamin diphosphate <=> Thiamin monophosphate. Thiamin diphosphate + H2O <=> Thiamin monophosphate + Orthophosphate (R00615, EC 3.6.1.-). Catalysed by ribosome biogenesis GTPase / thiamine phosphate phosphatase: rsgA.
* Thiamin diphosphate <=> Thiamin triphosphate. Thiamin diphosphate + ADP <=> Thiamin triphosphate + AMP (R11319, EC 2.7.4.3). Catalysed by adenylate kinase: PVK74_17680, PVK74_30450.
* Inositol 1-phosphate <=> myo-Inositol. Inositol 1-phosphate + H2O <=> myo-Inositol + Orthophosphate (R01185, EC 3.1.3.25). Catalysed by myo-inositol-1(or 4)-monophosphatase: PVK74_07125, PVK74_08640, PVK74_12735, PVK74_29185.
* myo-Inositol <=> 2,4,6/3,5-Pentahydroxycyclohexanone. myo-Inositol + NAD+ <=> 2,4,6/3,5-Pentahydroxycyclohexanone + NADH + H+ (R01183, EC 1.1.1.18). Catalysed by myo-inositol 2-dehydrogenase / D-chiro-inositol 1-dehydrogenase: PVK74_04645, PVK74_08645.
* 1-Phosphatidyl-D-myo-inositol <=> Phosphatidyl-myo-inositol monomannoside. GDP-D-mannose + 1-Phosphatidyl-D-myo-inositol <=> GDP + Phosphatidyl-myo-inositol monomannoside (R12038, EC 2.4.1.345). Catalysed by phosphatidyl-myo-inositol alpha-mannosyltransferase: PVK74_02095.
* Triacylated phosphatidyl-myo-inositol monomannoside <=> Triacylated phosphatidyl-myo-inositol dimannoside. GDP-D-mannose + Triacylated phosphatidyl-myo-inositol monomannoside <=> GDP + Triacylated phosphatidyl-myo-inositol dimannoside (R12041, EC 2.4.1.346). Catalysed by phosphatidyl-myo-inositol dimannoside synthase: PVK74_12900.
* Phosphatidyl-myo-inositol monomannoside <=> Phosphatidyl-myo-inositol dimannoside. GDP-D-mannose + Phosphatidyl-myo-inositol monomannoside <=> GDP + Phosphatidyl-myo-inositol dimannoside (R12040, EC 2.4.1.346). Catalysed by phosphatidyl-myo-inositol dimannoside synthase: PVK74_12900.
* Menaquinone <=> Menaquinol. Menaquinone + H+ + NADH <=> Menaquinol + NAD+ (R02964, EC 1.6.5.2). Catalysed by NAD(P)H dehydrogenase (quinone): PVK74_09590, wrbA (PVK74_10910), wrbA (PVK74_31000).
* 2-Polyprenyl-6-methoxy-1,4-benzoquinone <=> 2-Polyprenyl-3-methyl-6-methoxy-1,4-benzoquinone. 2-Polyprenyl-6-methoxy-1,4-benzoquinone + S-Adenosyl-L-methionine <=> 2-Polyprenyl-3-methyl-6-methoxy-1,4-benzoquinone + S-Adenosyl-L-homocysteine (R08774). Catalysed by demethylmenaquinone methyltransferase / 2-methoxy-6-polyprenyl-1,4-benzoquinol methylase: PVK74_23025.
* Links Ubiquinol and Ubiquinone. 2 Ubiquinol + Oxygen + 4 H+ <=> 2 Ubiquinone + 2 H2O + 4 H+ (R11325, EC 7.1.1.7). Catalysed by cytochrome bd ubiquinol oxidase subunit I: PVK74_06165, PVK74_25255; cytochrome bd ubiquinol oxidase subunit II: cydB (PVK74_06170), PVK74_25250.
* meso-2,6-Diaminoheptanedioate <=> UDP-N-acetylmuramoyl-L-alanyl-gamma-D-glutamyl-meso-2,6-diaminopimelate. ATP + UDP-N-acetylmuramoyl-L-alanyl-D-glutamate + meso-2,6-Diaminoheptanedioate <=> ADP + Orthophosphate + UDP-N-acetylmuramoyl-L-alanyl-gamma-D-glutamyl-meso-2,6-diaminopimelate (R02788, EC 6.3.2.13). Catalysed by UDP-N-acetylmuramoyl-L-alanyl-D-glutamate--2,6-diaminopimelate ligase: PVK74_12495.
* UDP-N-acetylmuramoyl-L-alanyl-gamma-D-glutamyl-meso-2,6-diaminopimelate <=> UDP-N-acetylmuramoyl-L-alanyl-D-glutamyl-6-carboxy-L-lysyl-D-alanyl-D-alanine. ATP + UDP-N-acetylmuramoyl-L-alanyl-gamma-D-glutamyl-meso-2,6-diaminopimelate + D-Alanyl-D-alanine <=> ADP + Orthophosphate + UDP-N-acetylmuramoyl-L-alanyl-D-glutamyl-6-carboxy-L-lysyl-D-alanyl-D-alanine (R04617, EC 6.3.2.10). Catalysed by UDP-N-acetylmuramoyl-tripeptide--D-alanyl-D-alanine ligase: PVK74_12490.
* UDP-N-acetylmuramoyl-L-alanyl-D-glutamyl-6-carboxy-L-lysyl-D-alanyl-D-alanine <=> Undecaprenyl-diphospho-N-acetylmuramoyl-L-alanyl-D-glutamyl-meso-2,6-diaminopimeloyl-D-alanyl-D-alanine. UDP-N-acetylmuramoyl-L-alanyl-D-glutamyl-6-carboxy-L-lysyl-D-alanyl-D-alanine + di-trans,poly-cis-Undecaprenyl phosphate <=> UMP + Undecaprenyl-diphospho-N-acetylmuramoyl-L-alanyl-D-glutamyl-meso-2,6-diaminopimeloyl-D-alanyl-D-alanine (R05630, EC 2.7.8.13). Catalysed by phospho-N-acetylmuramoyl-pentapeptide-transferase: mraY (PVK74_12485).
* Undecaprenyl-diphospho-N-acetylmuramoyl-L-alanyl-D-glutamyl-meso-2,6-diaminopimeloyl-D-alanyl-D-alanine <=> Undecaprenyl-diphospho-N-acetylmuramoyl-(N-acetylglucosamine)-L-alanyl-D-glutamyl-meso-2,6-diaminopimeloyl-D-alanyl-D-alanine. Undecaprenyl-diphospho-N-acetylmuramoyl-L-alanyl-D-glutamyl-meso-2,6-diaminopimeloyl-D-alanyl-D-alanine + UDP-N-acetyl-alpha-D-glucosamine <=> Undecaprenyl-diphospho-N-acetylmuramoyl-(N-acetylglucosamine)-L-alanyl-D-glutamyl-meso-2,6-diaminopimeloyl-D-alanyl-D-alanine + UDP (R05032, EC 2.4.1.227). Catalysed by UDP-N-acetylglucosamine--N-acetylmuramyl-(pentapeptide) pyrophosphoryl-undecaprenol N-acetylglucosamine transferase: murG (PVK74_12475).
* Sucrose <=> D-Glucose + D-Fructose. Sucrose + H2O <=> D-Fructose + D-Glucose (R00801, EC 3.2.1.20). Catalysed by alpha-glucosidase: PVK74_05230, PVK74_15485, PVK74_25090, PVK74_25115.
* UDP-glucose <=> alpha,alpha'-Trehalose 6-phosphate. UDP-glucose + alpha-D-Glucose 6-phosphate <=> UDP + alpha,alpha'-Trehalose 6-phosphate (R02737, EC 2.4.1.15). Catalysed by trehalose 6-phosphate synthase: PVK74_12840, PVK74_15140.
* alpha,alpha'-Trehalose 6-phosphate <=> alpha,alpha-Trehalose. alpha,alpha'-Trehalose 6-phosphate + H2O <=> alpha,alpha-Trehalose + Orthophosphate (R02778, EC 3.1.3.12). Catalysed by trehalose 6-phosphate phosphatase: otsB (PVK74_25550).
* Cellulose <=> Cellobiose. Cellulose + H2O <=> Cellulose + Cellobiose (R02886, EC 3.2.1.91). Catalysed by cellulose 1,4-beta-cellobiosidase: PVK74_15590.
* Cellobiose <=> D-Glucose. Cellobiose + H2O <=> 2 D-Glucose (R00306, EC 3.2.1.21). Catalysed by beta-glucosidase: PVK74_05990; beta-glucosidase: PVK74_05785, PVK74_10495, PVK74_10885, PVK74_13700, PVK74_18585, PVK74_29540.
* Cellulose <=> Cellodextrin. Cellulose + H2O <=> Cellulose + Cellodextrin (R11307, EC 3.2.1.4). Catalysed by endoglucanase: PVK74_01730, PVK74_05160, PVK74_10080, PVK74_24205, PVK74_24880, PVK74_28950, PVK74_29575.
* Cellodextrin <=> Cellobiose. Cellodextrin + (n-2) H2O <=> (n-2) D-Glucose + Cellobiose (R02887, EC 3.2.1.21). Catalysed by beta-glucosidase: PVK74_05990; beta-glucosidase: PVK74_05785, PVK74_10495, PVK74_10885, PVK74_13700, PVK74_18585, PVK74_29540.
* Cellodextrin <=> Cellobiose (R11308, EC 3.2.1.4, 3.2.1.91). Catalysed by endoglucanase: PVK74_01730, PVK74_05160, PVK74_10080, PVK74_24205, PVK74_24880, PVK74_28950, PVK74_29575; cellulose 1,4-beta-cellobiosidase: PVK74_15590.
* beta-D-Glucoside <=> D-Glucose. beta-D-Glucoside + H2O <=> D-Glucose + ROH (R03527, EC 3.2.1.21). Catalysed by beta-glucosidase: PVK74_05990; beta-glucosidase: PVK74_05785, PVK74_10495, PVK74_10885, PVK74_13700, PVK74_18585, PVK74_29540.
* D-Glucuronolactone <=> D-Glucarate. D-Glucuronolactone + NAD+ + 2 H2O <=> D-Glucarate + NADH + H+ (R02957, EC 1.2.1.3). Catalysed by aldehyde dehydrogenase (NAD+): PVK74_02185, PVK74_25275.
* 2,5-Dioxopentanoate <=> 2-Oxoglutarate. 2,5-Dioxopentanoate + NAD+ + H2O <=> 2-Oxoglutarate + NADH + H+ (R11768, EC 1.2.1.-). Catalysed by alpha-ketoglutaric semialdehyde dehydrogenase: PVK74_00785, PVK74_30765.
* L-Arabinose <=> L-Ribulose (R01761, EC 5.3.1.4). Catalysed by L-arabinose isomerase: araA (PVK74_08800).
* O-Succinyl-L-homoserine <=> 2-Oxobutanoate. O-Succinyl-L-homoserine + H2O <=> 2-Oxobutanoate + Succinate + Ammonia (R00999, EC 2.5.1.48). Catalysed by cystathionine gamma-synthase: PVK74_25905.
* O-Succinyl-L-homoserine <=> L-Homocysteine. O-Succinyl-L-homoserine + Hydrogen sulfide <=> L-Homocysteine + Succinate (R01288, EC 2.5.1.48). Catalysed by cystathionine gamma-synthase: PVK74_25905.
* Adenosyl cobyrinate hexaamide <=> Adenosyl cobinamide. Adenosyl cobyrinate hexaamide + (R)-1-Aminopropan-2-ol <=> Adenosyl cobinamide + H2O (R05226, EC 3.5.1.90). Catalysed by adenosylcobinamide hydrolase: PVK74_19655.
* Indole-3-acetaldehyde <=> Indole-3-acetate. Indole-3-acetaldehyde + NAD+ + H2O <=> Indole-3-acetate + NADH + H+ (R02678, EC 1.2.1.3). Catalysed by aldehyde dehydrogenase (NAD+): PVK74_02185, PVK74_25275.
* (Indol-3-yl)acetamide <=> Indole-3-acetate. (Indol-3-yl)acetamide + H2O <=> Indole-3-acetate + Ammonia (R03096, EC 3.5.1.4). Catalysed by amidase: PVK74_15010, PVK74_25910.
* Phenylacetyl-CoA <=> Phenylacetic acid. Phenylacetyl-CoA + H2O <=> Phenylacetic acid + CoA (R09840, EC 3.1.2.-). Catalysed by acyl-CoA thioesterase: paaI (PVK74_07790).
* L-Formylkynurenine <=> Formylanthranilate. L-Formylkynurenine + H2O <=> Formylanthranilate + L-Alanine (R03936, EC 3.7.1.3). Catalysed by kynureninase: kynU.
* Anthranilate <=> L-Kynurenine. L-Kynurenine + H2O <=> Anthranilate + L-Alanine (R00987, EC 3.7.1.3). Catalysed by kynureninase: kynU.
* 3-Hydroxyanthranilate <=> Cinnavalininate. 2 3-Hydroxyanthranilate + 4 Oxygen <=> Cinnavalininate + 2 Superoxide + 2 Hydrogen peroxide + 2 H+ (R02670, EC 1.11.1.21, 1.11.1.6). Catalysed by catalase: PVK74_01105; catalase-peroxidase: katG.
* Nicotinate D-ribonucleotide <=> Nicotinate. Nicotinate D-ribonucleotide + Diphosphate + ADP + Orthophosphate <=> Nicotinate + 5-Phospho-alpha-D-ribose 1-diphosphate + ATP + H2O + H+ (R01724, EC 6.3.4.21). Catalysed by nicotinate phosphoribosyltransferase: PVK74_27010.
* Nicotinate <=> Nicotinamide. Nicotinamide + H2O <=> Nicotinate + Ammonia (R01268, EC 3.5.1.19). Catalysed by nicotinamidase/pyrazinamidase: PVK74_27005.
* Nicotinate D-ribonucleotide <=> Deamino-NAD+. Deamino-NAD+ + H2O <=> AMP + Nicotinate D-ribonucleotide (R03004, EC 3.6.1.22). Catalysed by NAD+ diphosphatase: nudC (PVK74_16705), nudC (PVK74_20100), PVK74_25705.
* Nicotinate D-ribonucleotide <=> Nicotinate D-ribonucleoside. Nicotinate D-ribonucleotide + H2O <=> Nicotinate D-ribonucleoside + Orthophosphate (R03346, EC 3.1.3.5). Catalysed by 5'-nucleotidase: PVK74_19805; 5'-nucleotidase: PVK74_11265; 5'/3'-nucleotidase: PVK74_01000.
* Nicotinate D-ribonucleoside <=> Nicotinate. Nicotinate D-ribonucleoside + Orthophosphate <=> Nicotinate + alpha-D-Ribose 1-phosphate + H+ (R02295, EC 2.4.2.1). Catalysed by purine-nucleoside phosphorylase: deoD.
* NAD+ <=> NADP+. ATP + NAD+ <=> ADP + NADP+ (R00104, EC 2.7.1.23). Catalysed by NAD+ kinase: PVK74_01455, PVK74_02810.
* NAD+ <=> NADP+. NADPH + NAD+ <=> NADP+ + NADH (R00112, EC 1.6.1.1). Catalysed by NAD(P) transhydrogenase: sthA (PVK74_05770).
* NAD+ <=> Nicotinamide. NAD+ + Histone N6-acetyl-L-lysine + H2O <=> Nicotinamide + Histone-L-lysine + O-Acetyl-ADP-ribose + H+ (R10633, EC 2.3.1.286). Catalysed by NAD-dependent protein deacetylase/lipoamidase: PVK74_06900.
* NAD+ <=> Nicotinamide. NAD+ + Protein N6-acetyl-L-lysine + H2O <=> Nicotinamide + Protein lysine + O-Acetyl-ADP-ribose + H+ (R10634, EC 2.3.1.286). Catalysed by NAD-dependent protein deacetylase/lipoamidase: PVK74_06900.
* dGDP <=> dGTP. dGTP + Pyruvate <=> dGDP + Phosphoenolpyruvate (R01858, EC 2.7.1.40). Catalysed by pyruvate kinase: pyk.
* dGDP <=> dGMP. ATP + dGMP <=> ADP + dGDP (R02090, EC 2.7.4.8). Catalysed by guanylate kinase: PVK74_02465.
* dCDP <=> dCMP. ATP + dCMP <=> ADP + dCDP (R01665, EC 2.7.4.25). Catalysed by CMP/dCMP kinase: PVK74_02490, cmk.
* Links Enzyme N6-(lipoyl)lysine + 4-Methyl-2-oxopentanoate and [Dihydrolipoyllysine-residue (2-methylpropanoyl)transferase] S-(3-methylbutanoyl)dihydrolipoyllysine. 4-Methyl-2-oxopentanoate + Enzyme N6-(lipoyl)lysine <=> [Dihydrolipoyllysine-residue (2-methylpropanoyl)transferase] S-(3-methylbutanoyl)dihydrolipoyllysine + CO2 (R01702, EC 1.2.4.4). Catalysed by 2-oxoisovalerate dehydrogenase E1 component subunit alpha: pdhA, PVK74_15650; 2-oxoisovalerate dehydrogenase E1 component subunit beta: PVK74_07500, PVK74_15655, PVK74_21760; 2-oxoisovalerate dehydrogenase E1 component: PVK74_00755, PVK74_13675.
* 1,4-beta-D-Mannan <=> D-Mannose. 1,4-beta-D-Mannan + (n-1) H2O <=> n D-Mannose (R01332, EC 3.2.1.78). Catalysed by mannan endo-1,4-beta-mannosidase: PVK74_29800.
* L-Alanine <=> Pyruvate. L-Alanine + NAD+ + H2O <=> Pyruvate + Ammonia + NADH + H+ (R00396, EC 1.4.1.1). Catalysed by alanine dehydrogenase: ald (PVK74_02865).
* L-Alanine <=> D-Alanine (R00401, EC 5.1.1.1). Catalysed by alanine racemase: alr (PVK74_17410).
* Formate <=> CO2. Formate + NAD+ <=> H+ + CO2 + NADH (R00519, EC 1.17.1.9). Catalysed by formate dehydrogenase major subunit: fdh (PVK74_06470); formate dehydrogenase iron-sulfur subunit: PVK74_06465.
* L-Citrulline <=> L-Arginine. L-Arginine + H2O <=> L-Citrulline + Ammonia (R00552, EC 3.5.3.6). Catalysed by arginine deiminase: PVK74_20645.
* 4-Guanidinobutanamide <=> 4-Guanidinobutanoate. 4-Guanidinobutanamide + H2O <=> 4-Guanidinobutanoate + Ammonia (R03180, EC 3.5.1.4). Catalysed by amidase: PVK74_15010, PVK74_25910.
* D-Arginine <=> 5-Guanidino-2-oxopentanoate. D-Arginine + H2O + Oxygen <=> 5-Guanidino-2-oxopentanoate + Ammonia + Hydrogen peroxide (R02923, EC 1.4.3.3). Catalysed by D-amino-acid oxidase: PVK74_00910, PVK74_00965.
* Indole <=> L-Tryptophan. L-Serine + Indole <=> L-Tryptophan + H2O (R00674, EC 4.2.1.20). Catalysed by tryptophan synthase alpha chain: trpA; tryptophan synthase beta chain: trpB.
* Pyridoxal phosphate <=> Pyridoxamine phosphate. Pyridoxamine phosphate + H2O + Oxygen <=> Pyridoxal phosphate + Ammonia + Hydrogen peroxide (R00277, EC 1.4.3.5). Catalysed by pyridoxamine 5'-phosphate oxidase: pdxH.
* Pyridoxamine phosphate <=> Pyridoxamine. ATP + Pyridoxamine <=> ADP + Pyridoxamine phosphate (R02493, EC 2.7.1.35). Catalysed by pyridoxine kinase: pdxY.
* D-Gluconic acid <=> D-Glucono-1,5-lactone. D-Glucono-1,5-lactone + H2O <=> D-Gluconic acid (R01519, EC 3.1.1.17). Catalysed by gluconolactonase: PVK74_30995.
* D-Gluconic acid <=> 6-Phospho-D-gluconate. ATP + D-Gluconic acid <=> ADP + 6-Phospho-D-gluconate (R01737, EC 2.7.1.12). Catalysed by gluconokinase: PVK74_10900, PVK74_26590.
* O-Phospho-L-serine <=> L-Cysteine. O-Phospho-L-serine + Hydrogen sulfide <=> L-Cysteine + Orthophosphate (R07274, EC 2.5.1.47). Catalysed by cysteine synthase: PVK74_22820.
* Tryptamine <=> Indole-3-acetaldehyde. Tryptamine + H2O + Oxygen <=> Indole-3-acetaldehyde + Ammonia + Hydrogen peroxide (R02173, EC 1.4.3.4). Catalysed by monoamine oxidase: PVK74_08105.
* 3-Hydroxy-9,10-secoandrosta-1,3,5(10)-triene-9,17-dione <=> 3,4-Dihydroxy-9,10-secoandrosta-1,3,5(10)-triene-9,17-dione. 3-Hydroxy-9,10-secoandrosta-1,3,5(10)-triene-9,17-dione + Reduced FMN + Oxygen <=> 3,4-Dihydroxy-9,10-secoandrosta-1,3,5(10)-triene-9,17-dione + FMN + H2O (R09819, EC 1.14.14.12). Catalysed by 3-hydroxy-9,10-secoandrosta-1,3,5(10)-triene-9,17-dione monooxygenase reductase component: PVK74_08635.
* 3-[(3aS,4S,7aS)-7a-Methyl-1,5-dioxo-octahydro-1H-inden-4-yl]propanoate <=> 3-[(3aS,4S,7aS)-7a-Methyl-1,5-dioxo-octahydro-1H-inden-4-yl]propanoyl-CoA. ATP + 3-[(3aS,4S,7aS)-7a-Methyl-1,5-dioxo-octahydro-1H-inden-4-yl]propanoate + CoA <=> AMP + Diphosphate + 3-[(3aS,4S,7aS)-7a-Methyl-1,5-dioxo-octahydro-1H-inden-4-yl]propanoyl-CoA (R10769, EC 6.2.1.41). Catalysed by HIP---CoA ligase: PVK74_03200.
* Thymine <=> Thymidine. Thymidine + Orthophosphate <=> Thymine + 2-Deoxy-D-ribose 1-phosphate (R01570, EC 2.4.2.4). Catalysed by thymidine phosphorylase: PVK74_25150.
* Thymidine <=> dTMP. ATP + Thymidine <=> ADP + dTMP (R01567, EC 2.7.1.21). Catalysed by thymidine kinase: PVK74_06130.
* dTTP <=> dTMP. dTTP + H2O <=> dTMP + Diphosphate (R11323, EC 3.6.1.-). Catalysed by nucleoside triphosphate pyrophosphatase: PVK74_25440.
* Thymidine <=> dTMP. dTMP + H2O <=> Thymidine + Orthophosphate (R01569, EC 3.1.3.5). Catalysed by 5'-nucleotidase: PVK74_19805; 5'-nucleotidase: PVK74_11265; 5'/3'-nucleotidase: PVK74_01000.
* 7,8-Diaminononanoate <=> 8-Amino-7-(carboxyamino)nonanoate. 7,8-Diaminononanoate + CO2 <=> 8-Amino-7-(carboxyamino)nonanoate (R12933, EC 6.3.3.3). Catalysed by dethiobiotin synthetase: bioD.
* 3-Oxopimeloyl-CoA <=> Glutaryl-CoA. 3-Oxopimeloyl-CoA + CoA <=> Glutaryl-CoA + Acetyl-CoA (R05586, EC 2.3.1.16). Catalysed by acetyl-CoA acyltransferase: PVK74_03195, PVK74_20375, PVK74_29330.
* Biotin <=> Biotinyl-5'-AMP. ATP + Biotin <=> Diphosphate + Biotinyl-5'-AMP (R01074, EC 6.3.4.15). Catalysed by BirA family transcriptional regulator, biotin operon repressor / biotin---[acetyl-CoA-carboxylase] ligase: PVK74_25510.
* Biotinyl-5'-AMP <=> Holo-[carboxylase]. Biotinyl-5'-AMP + Apo-[carboxylase] <=> AMP + Holo-[carboxylase] (R05145, EC 6.3.4.15). Catalysed by BirA family transcriptional regulator, biotin operon repressor / biotin---[acetyl-CoA-carboxylase] ligase: PVK74_25510.
* Urea <=> HCO3-. Urea + 2 H2O <=> HCO3- + 2 Ammonia (R13420, EC 3.5.1.5). Catalysed by urease subunit alpha: PVK74_10185, PVK74_12770; urease subunit beta: PVK74_10190, PVK74_12775; urease subunit gamma: PVK74_10195, PVK74_12780.
* HCO3- <=> CO2. HCO3- + H+ <=> CO2 + H2O (R10092, EC 4.2.1.1). Catalysed by carbonic anhydrase: PVK74_23925.
* ADP-glucose <=> alpha-Maltose 1-phosphate. ADP-glucose + D-Glucose 1-phosphate <=> ADP + alpha-Maltose 1-phosphate (R11530, EC 2.4.1.342). Catalysed by alpha-maltose-1-phosphate synthase: glgA (PVK74_01440).
* alpha-Maltose 1-phosphate <=> Amylose. alpha-Maltose 1-phosphate + Amylose(n) <=> Orthophosphate + Amylose(n+2) (R09994, EC 2.4.99.16). Catalysed by starch synthase (maltosyl-transferring): PVK74_01430.
* Starch <=> Dextrin. Starch <=> Dextrin + Maltose (R02112, EC 3.2.1.1). Catalysed by alpha-amylase: PVK74_08920, PVK74_13875; maltose alpha-D-glucosyltransferase / alpha-amylase: PVK74_16150.
* Maltodextrin <=> Maltose. Maltodextrin + H2O <=> Maltose (R11262, EC 3.2.1.1). Catalysed by alpha-amylase: PVK74_08920, PVK74_13875; maltose alpha-D-glucosyltransferase / alpha-amylase: PVK74_16150.
* Maltose <=> D-Glucose. Maltose + H2O <=> 2 D-Glucose (R00028, EC 3.2.1.20). Catalysed by alpha-glucosidase: PVK74_05230, PVK74_15485, PVK74_25090, PVK74_25115.
* Maltose <=> alpha,alpha-Trehalose (R01557, EC 5.4.99.16). Catalysed by maltose alpha-D-glucosyltransferase / alpha-amylase: PVK74_16150.
* 4a-Hydroxytetrahydrobiopterin <=> Dihydrobiopterin. 4a-Hydroxytetrahydrobiopterin <=> Dihydrobiopterin + H2O (R04734, EC 4.2.1.96). Catalysed by 4a-hydroxytetrahydrobiopterin dehydratase: PVK74_16915, PVK74_28865.
* Naringenin <=> Naringenin 7-O-beta-D-glucoside. Naringenin 7-O-beta-D-glucoside + H2O <=> Naringenin + beta-D-Glucose (R13081, EC 3.2.1.21). Catalysed by beta-glucosidase: PVK74_05990; beta-glucosidase: PVK74_05785, PVK74_10495, PVK74_10885, PVK74_13700, PVK74_18585, PVK74_29540.
* Tyramine <=> 4-Hydroxyphenylacetaldehyde. Tyramine + H2O + Oxygen <=> 4-Hydroxyphenylacetaldehyde + Ammonia + Hydrogen peroxide (R02382, EC 1.4.3.4). Catalysed by monoamine oxidase: PVK74_08105.
* (S)-4-Hydroxymandelonitrile <=> Dhurrin. Dhurrin + H2O <=> (S)-4-Hydroxymandelonitrile + beta-D-Glucose (R10035, EC 3.2.1.21). Catalysed by beta-glucosidase: PVK74_05990; beta-glucosidase: PVK74_05785, PVK74_10495, PVK74_10885, PVK74_13700, PVK74_18585, PVK74_29540.
* Sphinganine 1-phosphate <=> Ethanolamine phosphate. Sphinganine 1-phosphate <=> Ethanolamine phosphate + Hexadecanal (R02464, EC 4.1.2.27). Catalysed by sphinganine-1-phosphate aldolase: PVK74_18035.
* Galactosylceramide <=> GM4. Galactosylceramide + N-Acetylneuraminate <=> GM4 + H2O (R04018, EC 3.2.1.18). Catalysed by sialidase-1: PVK74_03595.
* Reduced FMN <=> FMN. Reduced FMN + NADP+ <=> FMN + NADPH + H+ (R05706, EC 1.5.1.38). Catalysed by FMN reductase: PVK74_02675.
* Reduced FMN <=> Prenylated FMNH2. Dimethylallyl phosphate + Reduced FMN <=> Prenylated FMNH2 + Orthophosphate (R11225, EC 2.5.1.129). Catalysed by flavin prenyltransferase: PVK74_22800.
* L-Ribulose 5-phosphate <=> L-Ribulose. ATP + L-Ribulose <=> ADP + L-Ribulose 5-phosphate (R02439, EC 2.7.1.16). Catalysed by L-ribulokinase: araB.
* Formaldehyde <=> Formate. Formaldehyde + NAD+ + H2O <=> Formate + NADH + H+ (R00604, EC 1.2.1.46). Catalysed by glutathione-independent formaldehyde dehydrogenase: PVK74_23495.
* S-(Hydroxymethyl)glutathione <=> S-Formylglutathione. S-(Hydroxymethyl)glutathione + NAD+ <=> S-Formylglutathione + NADH + H+ (R06983, EC 1.1.1.284). Catalysed by S-(hydroxymethyl)glutathione dehydrogenase / alcohol dehydrogenase: PVK74_02190.
* dTDP-3-amino-2,3,6-trideoxy-4-keto-D-glucose <=> dTDP-3-amino-2,3,6-trideoxy-C-methyl-D-erythro-hexopyranos-4-ulose. dTDP-3-amino-2,3,6-trideoxy-4-keto-D-glucose + S-Adenosyl-L-methionine <=> dTDP-3-amino-2,3,6-trideoxy-C-methyl-D-erythro-hexopyranos-4-ulose + S-Adenosyl-L-homocysteine (R06627). Catalysed by methylation protein EvaC: PVK74_00270.
* Molybdoenzyme molybdenum cofactor <=> Cytidylyl molybdenum cofactor. Molybdoenzyme molybdenum cofactor + CTP <=> Cytidylyl molybdenum cofactor + Diphosphate (R11582, EC 2.7.7.76). Catalysed by molybdenum cofactor cytidylyltransferase: PVK74_31050.
* Dopamine <=> 3,4-Dihydroxyphenylacetaldehyde. Dopamine + H2O + Oxygen <=> 3,4-Dihydroxyphenylacetaldehyde + Ammonia + Hydrogen peroxide (R04300, EC 1.4.3.4). Catalysed by monoamine oxidase: PVK74_08105.
* 3-Methoxytyramine <=> 3-Methoxy-4-hydroxyphenylacetaldehyde. 3-Methoxytyramine + H2O + Oxygen <=> 3-Methoxy-4-hydroxyphenylacetaldehyde + Hydrogen peroxide + Ammonia (R04890, EC 1.4.3.4). Catalysed by monoamine oxidase: PVK74_08105.
* 5-Oxoproline <=> L-Glutamate. ATP + 5-Oxoproline + 2 H2O <=> ADP + Orthophosphate + L-Glutamate (R00251, EC 3.5.2.9). Catalysed by 5-oxoprolinase (ATP-hydrolysing) subunit A: PVK74_21735.
* Propanoate <=> Propanoyl-CoA. ATP + Propanoate + CoA <=> AMP + Diphosphate + Propanoyl-CoA (R00925, EC 6.2.1.1, 6.2.1.17). Catalysed by acetyl-CoA synthetase: acs; propionyl-CoA synthetase: PVK74_14945.
* Propanoate <=> Propanoyl phosphate. ATP + Propanoate <=> ADP + Propanoyl phosphate (R01353, EC 2.7.2.1). Catalysed by acetate kinase: PVK74_16365.
* D-Tagatose 6-phosphate <=> D-Tagatose 1,6-bisphosphate. D-Tagatose 6-phosphate + ATP <=> D-Tagatose 1,6-bisphosphate + ADP (R03236, EC 2.7.1.11). Catalysed by ATP-dependent phosphofructokinase / diphosphate-dependent phosphofructokinase: PVK74_12800.
* myo-Inositol 4-phosphate <=> myo-Inositol. myo-Inositol 4-phosphate + H2O <=> myo-Inositol + Orthophosphate (R01186, EC 3.1.3.25). Catalysed by myo-inositol-1(or 4)-monophosphatase: PVK74_07125, PVK74_08640, PVK74_12735, PVK74_29185.
* 4-Aminobutyraldehyde <=> 4-Aminobutanoate. 4-Aminobutyraldehyde + NADP+ + H2O <=> 4-Aminobutanoate + NADPH + H+ (R01986, EC 1.2.1.3). Catalysed by aldehyde dehydrogenase (NAD+): PVK74_02185, PVK74_25275.
* 4-Aminobutyraldehyde <=> 4-Aminobutanoate. 4-Aminobutyraldehyde + NAD+ + H2O <=> 4-Aminobutanoate + NADH + H+ (R02549, EC 1.2.1.3). Catalysed by aldehyde dehydrogenase (NAD+): PVK74_02185, PVK74_25275.
* Putrescine <=> N-Acetylputrescine. Acetyl-CoA + Putrescine <=> CoA + N-Acetylputrescine (R01154, EC 2.3.1.57). Catalysed by diamine N-acetyltransferase: PVK74_28655.
* L-Noradrenaline <=> 3,4-Dihydroxymandelaldehyde. L-Noradrenaline + H2O + Oxygen <=> 3,4-Dihydroxymandelaldehyde + Ammonia + Hydrogen peroxide (R02532, EC 1.4.3.4). Catalysed by monoamine oxidase: PVK74_08105.
* 3,4-Dihydroxymandelaldehyde <=> L-Adrenaline. L-Adrenaline + H2O + Oxygen <=> 3,4-Dihydroxymandelaldehyde + Methylamine + Hydrogen peroxide (R02919, EC 1.4.3.4). Catalysed by monoamine oxidase: PVK74_08105.
* L-Metanephrine <=> 3-Methoxy-4-hydroxyphenylglycolaldehyde. L-Metanephrine + H2O + Oxygen <=> 3-Methoxy-4-hydroxyphenylglycolaldehyde + Hydrogen peroxide + Methylamine (R04894, EC 1.4.3.4). Catalysed by monoamine oxidase: PVK74_08105.
* 3,4-Dihydroxymandelaldehyde <=> 3,4-Dihydroxyphenylethyleneglycol. 3,4-Dihydroxyphenylethyleneglycol + NAD+ <=> 3,4-Dihydroxymandelaldehyde + NADH + H+ (R04880, EC 1.1.1.1). Catalysed by S-(hydroxymethyl)glutathione dehydrogenase / alcohol dehydrogenase: PVK74_02190; acetaldehyde dehydrogenase / alcohol dehydrogenase: adhE; alcohol dehydrogenase, propanol-preferring: PVK74_01045, adhP, PVK74_06505.
* L-Normetanephrine <=> 3-Methoxy-4-hydroxyphenylglycolaldehyde. L-Normetanephrine + H2O + Oxygen <=> 3-Methoxy-4-hydroxyphenylglycolaldehyde + Ammonia + Hydrogen peroxide (R04893, EC 1.4.3.4). Catalysed by monoamine oxidase: PVK74_08105.
* Creatinine <=> Creatine. Creatinine + H2O <=> Creatine (R01884, EC 3.5.2.10). Catalysed by creatinine amidohydrolase: PVK74_09245.
* N-Methylhydantoin <=> N-Carbamoylsarcosine. ATP + N-Methylhydantoin + 2 H2O <=> ADP + Orthophosphate + N-Carbamoylsarcosine (R03187, EC 3.5.2.14). Catalysed by N-methylhydantoinase A: PVK74_30945; N-methylhydantoinase B: PVK74_00600, PVK74_00605, PVK74_30940.
* L-Glutamate 5-semialdehyde <=> L-Glutamate. L-Glutamate 5-semialdehyde + NAD+ + H2O <=> L-Glutamate + NADH + H+ (R00245, EC 1.2.1.88). Catalysed by 1-pyrroline-5-carboxylate dehydrogenase: pruA.
* 3'-Phosphoadenylyl sulfate <=> Adenylyl sulfate. 3'-Phosphoadenylyl sulfate + H2O <=> Adenylyl sulfate + Orthophosphate (R00508, EC 3.1.3.7). Catalysed by 3'(2'), 5'-bisphosphate nucleotidase: PVK74_20410, PVK74_25030; bifunctional oligoribonuclease and PAP phosphatase NrnA: PVK74_28585.
* D-Galactose <=> D-Tagatose (R13545, EC 5.3.1.4). Catalysed by L-arabinose isomerase: araA.
* Arabinan <=> L-Arabinose. Arabinan + H2O <=> Arabinan + L-Arabinose (R01762, EC 3.2.1.55). Catalysed by alpha-L-arabinofuranosidase: PVK74_09970; arabinoxylan arabinofuranohydrolase: PVK74_00520.
* Raffinose <=> Sucrose. Raffinose + H2O <=> D-Galactose + Sucrose (R01103, EC 3.2.1.22). Catalysed by alpha-galactosidase: PVK74_08835, PVK74_29805.
* Melibiose <=> D-Glucose. Melibiose + H2O <=> D-Galactose + D-Glucose (R01101, EC 3.2.1.22). Catalysed by alpha-galactosidase: PVK74_08835, PVK74_29805.
* D-Gal alpha 1->6D-Gal alpha 1->6D-Glucose <=> D-Galactose. D-Gal alpha 1->6D-Gal alpha 1->6D-Glucose + H2O <=> D-Galactose + Melibiose (R05549, EC 3.2.1.22). Catalysed by alpha-galactosidase: PVK74_08835, PVK74_29805.
* Raffinose <=> Stachyose. Stachyose + H2O <=> Raffinose + D-Galactose (R03634, EC 3.2.1.22). Catalysed by alpha-galactosidase: PVK74_08835, PVK74_29805.
* sn-Glycerol 3-phosphate <=> Glycerol. sn-Glycerol 3-phosphate + H2O <=> Glycerol + Orthophosphate (R00841, EC 3.1.3.21). Catalysed by glycerol-1-phosphatase: PVK74_02785.
* sn-Glycerol 3-phosphate <=> Glycerone phosphate. sn-Glycerol 3-phosphate + NAD+ <=> Glycerone phosphate + NADH + H+ (R00842, EC 1.1.1.94). Catalysed by glycerol-3-phosphate dehydrogenase (NAD(P)+): PVK74_27890.
* sn-Glycerol 3-phosphate <=> Glycerone phosphate. sn-Glycerol 3-phosphate + NADP+ <=> Glycerone phosphate + NADPH + H+ (R00844, EC 1.1.1.94). Catalysed by glycerol-3-phosphate dehydrogenase (NAD(P)+): PVK74_27890.
* sn-Glycerol 3-phosphate <=> Glycerol. ATP + Glycerol <=> ADP + sn-Glycerol 3-phosphate (R00847, EC 2.7.1.30). Catalysed by glycerol kinase: glpK (PVK74_16585).
* sn-Glycerol 3-phosphate <=> Glycerone phosphate. sn-Glycerol 3-phosphate + FAD <=> Glycerone phosphate + FADH2 (R00848, EC 1.1.5.3). Catalysed by glycerol-3-phosphate dehydrogenase: PVK74_18870.
* 1,2-Diacyl-sn-glycerol <=> Phosphatidate. ATP + 1,2-Diacyl-sn-glycerol <=> ADP + Phosphatidate (R02240, EC 2.7.1.107). Catalysed by diacylglycerol kinase (ATP): PVK74_05085.
* 1,2-Diacyl-sn-glycerol <=> 3-D-Glucosyl-1,2-diacylglycerol. UDP-glucose + 1,2-Diacyl-sn-glycerol <=> UDP + 3-D-Glucosyl-1,2-diacylglycerol (R02689, EC 2.4.1.315). Catalysed by processive 1,2-diacylglycerol beta-glucosyltransferase: PVK74_07225.
* 3-D-Glucosyl-1,2-diacylglycerol <=> Diglucosyldiacylglycerol. 3-D-Glucosyl-1,2-diacylglycerol + UDP-glucose <=> Diglucosyldiacylglycerol + UDP (R04377, EC 2.4.1.315). Catalysed by processive 1,2-diacylglycerol beta-glucosyltransferase: PVK74_07225.
* N-Acetyl-D-glucosamine 6-phosphate <=> D-Glucosamine 6-phosphate. N-Acetyl-D-glucosamine 6-phosphate + H2O <=> D-Glucosamine 6-phosphate + Acetate (R02059, EC 3.5.1.25). Catalysed by N-acetylglucosamine-6-phosphate deacetylase: nagA (PVK74_19045).
* N-Acetyl-D-glucosamine 6-phosphate <=> N-Acetyl-D-mannosamine 6-phosphate (R02087, EC 5.1.3.9). Catalysed by N-acylglucosamine-6-phosphate 2-epimerase: PVK74_03635, PVK74_11040.
* N-Acetyl-D-glucosamine 6-phosphate <=> N-Acetylmuramic acid 6-phosphate. (R)-Lactate + N-Acetyl-D-glucosamine 6-phosphate <=> N-Acetylmuramic acid 6-phosphate + H2O (R08555, EC 4.2.1.126). Catalysed by N-acetylmuramic acid 6-phosphate etherase: PVK74_15415.
* cis-4-Hydroxy-D-proline <=> 1-Pyrroline-4-hydroxy-2-carboxylate. cis-4-Hydroxy-D-proline + Oxygen <=> 1-Pyrroline-4-hydroxy-2-carboxylate + Hydrogen peroxide (R04221, EC 1.4.3.3). Catalysed by D-amino-acid oxidase: PVK74_00910, PVK74_00965.
* Lactosylceramide <=> Globotriaosylceramide. H2O + Globotriaosylceramide <=> D-Galactose + Lactosylceramide (R05961, EC 3.2.1.22). Catalysed by alpha-galactosidase: PVK74_08835, PVK74_29805.
* Globotriaosylceramide <=> Globoside. H2O + Globoside <=> N-Acetyl-D-galactosamine + Globotriaosylceramide (R05963, EC 3.2.1.52). Catalysed by hexosaminidase: PVK74_14325.
* GM3 <=> GM2. GM2 + H2O <=> GM3 + N-Acetyl-D-galactosamine (R06004, EC 3.2.1.52). Catalysed by hexosaminidase: PVK74_14325.
* Pectate <=> 4-(4-Deoxy-alpha-D-gluc-4-enuronosyl)-D-galacturonate. Pectate <=> 4-(4-Deoxy-alpha-D-gluc-4-enuronosyl)-D-galacturonate + Pectate (R02361, EC 4.2.2.2). Catalysed by pectate lyase: PVK74_05260, PVK74_07975.
* CDP-diacylglycerol <=> Phosphatidylglycerophosphate. CDP-diacylglycerol + sn-Glycerol 3-phosphate <=> CMP + Phosphatidylglycerophosphate (R01801, EC 2.7.8.5). Catalysed by CDP-diacylglycerol---glycerol-3-phosphate 3-phosphatidyltransferase: pgsA (PVK74_28740).
* CDP-diacylglycerol + Phosphatidylglycerol <=> Cardiolipin. Phosphatidylglycerol + CDP-diacylglycerol <=> Cardiolipin + CMP (R02030, EC 2.7.8.41). Catalysed by cardiolipin synthase (CMP-forming): PVK74_06390.
* D-Glucose 6-phosphate <=> D-Glucose. ATP + D-Glucose <=> ADP + D-Glucose 6-phosphate (R00299, EC 2.7.1.2). Catalysed by glucokinase: PVK74_03630, PVK74_11035, PVK74_12860, PVK74_19040, PVK74_27905.
* D-Glucose 6-phosphate <=> D-Fructose 6-phosphate (R00771, EC 5.3.1.9). Catalysed by glucose-6-phosphate isomerase: pgi, PVK74_11720.
* D-Glucose 6-phosphate <=> 1D-myo-Inositol 3-phosphate (R07324, EC 5.5.1.4). Catalysed by myo-inositol-1-phosphate synthase: PVK74_08595, PVK74_14190, PVK74_20925.
* D-Ornithine <=> 5-Amino-2-oxopentanoic acid. D-Ornithine + H2O + Oxygen <=> 5-Amino-2-oxopentanoic acid + Ammonia + Hydrogen peroxide (R02457, EC 1.4.3.3). Catalysed by D-amino-acid oxidase: PVK74_00910, PVK74_00965.
